One subsystem of AGORA2 Helicobacter pylori CPY6271, a genome-scale metabolic model of Helicobacter pylori CPY6271, version 2.01: 8 reactions and 7 genes.
Reactions are grouped by the subsystem they have in other AGORA2 strains.

- L-alanine + H+ + Pimeloyl-CoA <-> 8-Amino-7-oxononanoate + CO2 + CoA in the cytoplasm. 8-amino-7-oxononanoate synthase (EC 2.3.1.47), no gene assigned.
- 8-Amino-7-oxononanoate + S-Adenosyl-L-methionine <-> S-Adenosyl-4-methylthio-2-oxobutanoate + 7,8-Diaminononanoate in the cytoplasm. adenosylmethionine-8-amino-7-oxononanoate transaminase (EC 2.6.1.62), encoded by 992020.3.1006.peg.
- ATP + CO2 + 7,8-Diaminononanoate -> ADP + Dethiobiotin + 3 H+ + phosphate in the cytoplasm. dethiobiotin synthase (EC 6.3.3.3), encoded by 992020.3.1189.peg.
- S-Adenosyl-L-methionine + Dethiobiotin + Sulfur -> Biotin + 5-Deoxyadenosine + H+ + L-methionine in the cytoplasm. Biotin synthase (EC 2.8.1.6), encoded by 992020.3.1199.peg.
- d-biotin d-sulfoxide + H+ + NADH -> Biotin + H2O + NAD+ in the cytoplasm. Biotin sulfoxide reductase (EC 1.-.-.-), encoded by AYS67_RS04255.
- d-biotin d-sulfoxide + H+ + NADPH -> Biotin + H2O + NADP+ in the cytoplasm. Biotin sulfoxide reductase (EC 1.-.-.-), encoded by AYS67_RS04255.
- Holocarboxylase (biotin covalent bound to Lys residue of apoC) + ATP + Bicarbonate -> ADP + Carboxybiotin-carboxyl-carrier protein + H+ + phosphate in the cytoplasm. biotin-carboxyl-carrier-protein:carbon-dioxide ligase (ADP-forming), encoded by AYS67_RS04070 and unknown gene and AYS67_RS04075 and unknown gene.
- S-Adenosyl-L-methionine + Malonyl-CoA -> S-Adenosyl-L-homocysteine + Malonyl-CoA methyl ester in the cytoplasm. Malonyl-CoA methyltransferase BioC (EC 2.1.1.197), encoded by 992020.3.1082_2.peg.

Genes: 992020.3.1006.peg, AYS67_RS04255, AYS67_RS04070, AYS67_RS04075, 992020.3.1199.peg, 992020.3.1189.peg, 992020.3.1082_2.peg

Subsystem: Biotin metabolism